One subsystem of GCA_001025215.1 (dienerlab/2026_strain_course), a genome-scale metabolic model of an organism or community that the file does not name: 4 reactions and 1 gene.

1. L-threonine acetaldehyde-lyase (glycine-forming), EC 4.1.2.48, 4.1.2.5
   L-Threonine => Acetaldehyde + Glycine  (cytosol)

2. L-Allothreonine acetaldehyde-lyase, EC 4.1.2.48, 4.1.2.5
   L-Allothreonine <=> Acetaldehyde + Glycine  (cytosol)

3. acetaldehyde:NAD+ oxidoreductase (CoA-acetylating), EC 1.2.1.10
   NAD + CoA + Acetaldehyde <=> H+ + NADH + Acetyl-CoA  (cytosol)
   Genes: AP012330_1_324

4. butanal:NAD+ oxidoreductase (CoA-acylating), EC 1.2.1.10
   NAD + CoA + Butanal <=> H+ + NADH + Butyryl-CoA  (cytosol)
   Genes: AP012330_1_324

Subsystem: L-threonine degradation IV